Arginine and proline metabolism in an organism or community that the file does not name
Subsystem of AAA278I18 (joshamilton/Hamilton_acI_2017), a genome-scale metabolic model of an organism or community that the file does not name. It holds 12 reactions and 12 genes.
The model file names no subsystems; reactions are grouped by the subsystem or pathway that their identifiers have in BiGG, VMH, KEGG or MetaCyc, so a group may be only a fragment of its pathway.

- L-Proline ⇌ 1-Pyrroline-5-carboxylate in the cytosol. L-Proline:NAD+ 5-oxidoreductase (EC 1.5.1.2), encoded by AAA278I18_CDS_1540.
- L-Proline ⇌ 1-Pyrroline-5-carboxylate in the cytosol. L-Proline:NADP+ 5-oxidoreductase (EC 1.5.1.2), encoded by AAA278I18_CDS_1540.
- D-Proline → 1-Pyrroline-2-carboxylate in the cytosol. D-Proline:oxygen oxidoreductase (deaminating) (EC 1.4.3.3), encoded by AAA278I18_CDS_1048.
- 2,5-Dioxopentanoate → 1-Pyrroline-4-hydroxy-2-carboxylate in the cytosol. 1-Pyrroline-4-hydroxy-2-carboxylate aminohydrolase (decyclizing) (EC 3.5.4.22), encoded by AAA278I18_CDS_1045.
- L-Glutamate ⇌ L-Glutamyl 5-phosphate in the cytosol. ATP:L-glutamate 5-phosphotransferase (EC 2.7.2.11), encoded by AAA278I18_CDS_976.
- L-Glutamyl 5-phosphate → L-Glutamate5-semialdehyde in the cytosol. L-Glutamate-5-semialdehyde:NADP+ 5-oxidoreductase (phosphorylationg) (EC 1.2.1.41), encoded by AAA278I18_CDS_978.
- 4-Aminobutanal → GABA in the cytosol. 4-Aminobutyraldehyde:NAD+ oxidoreductase (EC 1.2.1.3), encoded by AAA278I18_CDS_1813 or AAA278I18_CDS_1139 or AAA278I18_CDS_1814.
- L-Glutamate → N-Acetyl-L-glutamate in the cytosol. Acetyl-CoA:L-glutamate N-acetyltransferase (EC 2.3.1.1), encoded by AAA278I18_CDS_1545.
- trans-4-Hydroxy-L-proline ⇌ cis-4-Hydroxy-D-proline in the cytosol. trans-4-Hydroxy-L-proline 2-epimerase (EC 5.1.1.8), encoded by AAA278I18_CDS_1044.
- cis-4-Hydroxy-D-proline → 1-Pyrroline-4-hydroxy-2-carboxylate in the cytosol. cis-4-Hydroxy-D-proline:oxygen oxidoreductase (deaminating) (EC 1.4.3.3), encoded by AAA278I18_CDS_1048.
- 4-Aminobutanal → GABA in the cytosol. 4-aminobutanal:NAD+ 1-oxidoreductase (EC 1.2.1.-, 1.2.1.19, 1.2.1.3), encoded by AAA278I18_CDS_999 or (AAA278I18_CDS_1813 or AAA278I18_CDS_1139 or AAA278I18_CDS_1814).
- Ornithine + Carbamoylphosphate → Citrulline in the cytosol. Carbamoyl-phosphate:L-ornithine carbamoyltransferase (EC 2.1.3.3), encoded by AAA278I18_CDS_1190.